Transport, golgi in Yarrowia lipolytica
Subsystem of Genome-scale model of Yarrowia lipolytica W29 (yhong075-sketch/iyali26_gem), a genome-scale metabolic model of Yarrowia lipolytica. It holds 4 reactions and 3 genes.

1. GDP-mannose antiport (R850)
   GDP-alpha-D-mannose [cytoplasm] + GMP [Golgi apparatus] → GMP [cytoplasm] + GDP-alpha-D-mannose [Golgi apparatus]
   Genes: COBRAProtein767

2. 1D-myo-inositol 1-phosphate transport (R2047)
   1D-myo-inositol 1-phosphate [cytoplasm] ⇌ 1D-myo-inositol 1-phosphate [Golgi apparatus]

3. phosphatidylcholine transport (R2049)
   phosphatidylcholine [Golgi apparatus] ⇌ phosphatidylcholine [cytoplasm]
   Genes: YALI1_E05004g

4. UDP-D-galactose transport (R2057)
   UDP-D-galactose [cytoplasm] → UDP-D-galactose [Golgi apparatus]
   Genes: COBRAProtein995

Genes: COBRAProtein767, YALI1_E05004g, COBRAProtein995